Nucleotide metabolism - Dickeya ananatis
KEGG pathway dad01232
Organism: Dickeya ananatis (Prokaryotes > Bacteria > Enterobacteria > Dickeya)
Derived from the reference map by orthology, which does not show that the pathway is active here.
Only part of this genome's gene assignments is listed here.
Class: Pathway map

Deoxyribonucleotide biosynthesis, ADP/GDP/CDP/UDP => dATP/dGTP/dCTP/dUTP (module M00053, complete in this genome)
Step 1: ADP => dADP. dADP + Thioredoxin disulfide + H2O <=> Thioredoxin + ADP (R02017, EC 1.17.4.1). Catalysed by ribonucleoside-diphosphate reductase alpha chain: nrdA (V6C41_13640); ribonucleoside-diphosphate reductase beta chain: nrdB (V6C41_13635).
Step 2: dADP <=> dATP. ATP + dADP <=> ADP + dATP (R01137, EC 2.7.4.6). Catalysed by nucleoside-diphosphate kinase: ndk (V6C41_01935).
Step 3: New starting compound: GDP => dGDP. dGDP + Thioredoxin disulfide + H2O <=> GDP + Thioredoxin (R02019, EC 1.17.4.1). Catalysed by ribonucleoside-diphosphate reductase alpha chain: nrdA; ribonucleoside-diphosphate reductase beta chain: nrdB.
Step 4: dGDP <=> dGTP. ATP + dGDP <=> ADP + dGTP (R01857, EC 2.7.4.6). Catalysed by nucleoside-diphosphate kinase: ndk.
Step 5: New starting compound: CDP => dCDP. dCDP + Thioredoxin disulfide + H2O <=> Thioredoxin + CDP (R02024, EC 1.17.4.1). Catalysed by ribonucleoside-diphosphate reductase alpha chain: nrdA; ribonucleoside-diphosphate reductase beta chain: nrdB.
Step 6: dCDP <=> dCTP. ATP + dCDP <=> ADP + dCTP (R02326, EC 2.7.4.6). Catalysed by nucleoside-diphosphate kinase: ndk.
Step 7: New starting compound: UDP <=> dUDP. dUDP + Thioredoxin disulfide + H2O <=> Thioredoxin + UDP (R02018, EC 1.17.4.1). Catalysed by ribonucleoside-diphosphate reductase alpha chain: nrdA; ribonucleoside-diphosphate reductase beta chain: nrdB.
Step 8: dUDP <=> dUTP. ATP + dUDP <=> ADP + dUTP (R02331, EC 2.7.4.6). Catalysed by nucleoside-diphosphate kinase: ndk.

Pyrimidine deoxyribonucleotide biosynthesis, UDP => dTTP (module M00938, complete in this genome)
Step 1: UDP <=> dUDP. Reaction R02018 (nrdA, nrdB), as in step 7 of module M00053.
Step 2: dUDP <=> dUTP. Reaction R02331 (ndk), as in step 8 of module M00053.
Step 3: dUTP => dUMP. dUTP + H2O <=> dUMP + Diphosphate (R02100, EC 3.6.1.23). Catalysed by dUTP diphosphatase: dut (V6C41_08220).
Step 4: dUMP => dTMP. dUMP + 5,10-Methylenetetrahydrofolate <=> Dihydrofolate + dTMP (R02101, EC 2.1.1.45). Catalysed by thymidylate synthase: thyA (V6C41_12680).
Step 5: dTMP => dTDP. ATP + dTMP <=> ADP + dTDP (R02094, EC 2.7.4.9). Catalysed by dTMP kinase: tmk (V6C41_20995).
Step 6: dTDP <=> dTTP. ATP + dTDP <=> ADP + dTTP (R02093, EC 2.7.4.6). Catalysed by nucleoside-diphosphate kinase: ndk.

Guanine ribonucleotide biosynthesis, IMP => GDP,GTP (module M00050, complete in this genome)
Step 1: IMP => Xanthosine 5'-phosphate. IMP + NAD+ + H2O <=> Xanthosine 5'-phosphate + NADH + H+ (R01130, EC 1.1.1.205). Catalysed by IMP dehydrogenase: guaB (V6C41_01870).
Step 2: Xanthosine 5'-phosphate => GMP. ATP + Xanthosine 5'-phosphate + Ammonia <=> AMP + Diphosphate + GMP (R01230, EC 6.3.5.2). Catalysed by GMP synthase (glutamine-hydrolysing): V6C41_00465, guaA (V6C41_01865), V6C41_15360. Alternatively: ATP + Xanthosine 5'-phosphate + L-Glutamine + H2O <=> AMP + Diphosphate + GMP + L-Glutamate (R01231, EC 6.3.5.2). Catalysed by GMP synthase (glutamine-hydrolysing): V6C41_00465, guaA, V6C41_15360.
Step 3: GMP <=> GDP. ATP + GMP <=> ADP + GDP (R00332, EC 2.7.4.8). Catalysed by guanylate kinase: gmk (V6C41_07800).
Step 4: GDP <=> GTP. ATP + GDP <=> ADP + GTP (R00330, EC 2.7.4.6). Catalysed by nucleoside-diphosphate kinase: ndk.

Pyrimidine ribonucleotide biosynthesis, UMP => UDP/UTP,CDP/CTP (module M00052, complete in this genome)
Step 1: UMP <=> UDP. ATP + UMP <=> ADP + UDP (R00158, EC 2.7.4.22). Catalysed by uridylate kinase: pyrH (V6C41_12845).
Step 2: UDP <=> UTP. ATP + UDP <=> ADP + UTP (R00156, EC 2.7.4.6). Catalysed by nucleoside-diphosphate kinase: ndk.
Step 3: UTP => CTP. ATP + UTP + Ammonia <=> ADP + Orthophosphate + CTP (R00571, EC 6.3.4.2). Catalysed by CTP synthase: pyrG (V6C41_03410). Alternatively: ATP + UTP + L-Glutamine + H2O <=> ADP + Orthophosphate + CTP + L-Glutamate (R00573, EC 6.3.4.2). Catalysed by CTP synthase: pyrG.
Step 4: CTP <=> CDP. ATP + CDP <=> ADP + CTP (R00570, EC 2.7.4.6). Catalysed by nucleoside-diphosphate kinase: ndk.

Adenine ribonucleotide biosynthesis, IMP => ADP,ATP (module M00049, complete in this genome)
Step 1: IMP => N6-(1,2-Dicarboxyethyl)-AMP. GTP + IMP + L-Aspartate <=> GDP + Orthophosphate + N6-(1,2-Dicarboxyethyl)-AMP (R01135, EC 6.3.4.4). Catalysed by adenylosuccinate synthase: V6C41_05165.
Step 2: N6-(1,2-Dicarboxyethyl)-AMP => AMP. N6-(1,2-Dicarboxyethyl)-AMP <=> Fumarate + AMP (R01083, EC 4.3.2.2). Catalysed by adenylosuccinate lyase: purB (V6C41_19330).
Step 3: AMP <=> ADP. ATP + AMP <=> 2 ADP (R00127, EC 2.7.4.3). Catalysed by adenylate kinase: adk (V6C41_13570).
Step 4: ADP <=> ATP. ATP + NDP <=> ADP + Nucleoside triphosphate (R00331, EC 2.7.4.6). Catalysed by nucleoside-diphosphate kinase: ndk.

Adenine ribonucleotide degradation, AMP => Urate (module M00958, partly present)
Step 1: AMP => IMP. Reaction R00181.
Step 2: IMP => Inosine. IMP + H2O <=> Inosine + Orthophosphate (R01126, EC 3.1.3.5, 3.1.3.-). Catalysed by 5'-nucleotidase / UDP-sugar diphosphatase: ushA (V6C41_13585); GMP/IMP 5'-nucleotidase: yrfG (V6C41_06210).
Step 3: From the substrate of step 1: AMP => Adenosine. AMP + H2O <=> Adenosine + Orthophosphate (R00183, EC 3.1.3.5). Catalysed by 5'-nucleotidase / UDP-sugar diphosphatase: ushA.
Step 4: Adenosine => Inosine. Adenosine + H2O <=> Inosine + Ammonia (R01560, EC 3.5.4.4). Catalysed by adenosine deaminase: add (V6C41_18460); purine-nucleoside/S-methyl-5'-thioadenosine phosphorylase / adenosine deaminase: yfiH (V6C41_02510).
Step 5: Inosine <=> Hypoxanthine. Inosine + Orthophosphate <=> Hypoxanthine + alpha-D-Ribose 1-phosphate (R01863, EC 2.4.2.1). Catalysed by purine-nucleoside phosphorylase: deoD (V6C41_11385); purine-nucleoside/S-methyl-5'-thioadenosine phosphorylase / adenosine deaminase: yfiH; purine/pyrimidine-nucleoside phosphorylase: ppnP (V6C41_13160).
Step 6: Hypoxanthine => Xanthine. Reaction R01768 or R01769.
Step 7: Xanthine => Urate. Reaction R02103 or R02107.

Guanine ribonucleotide degradation, GMP => Urate (module M00959, partly present)
Step 1: GMP => Guanosine. GMP + H2O <=> Guanosine + Orthophosphate (R01227, EC 3.1.3.5, 3.1.3.-). Catalysed by 5'-nucleotidase / UDP-sugar diphosphatase: ushA; GMP/IMP 5'-nucleotidase: yrfG.
Step 2: Guanosine <=> Guanine. Guanosine + Orthophosphate <=> Guanine + alpha-D-Ribose 1-phosphate (R02147, EC 2.4.2.1). Catalysed by purine-nucleoside phosphorylase: deoD; purine-nucleoside/S-methyl-5'-thioadenosine phosphorylase / adenosine deaminase: yfiH; purine/pyrimidine-nucleoside phosphorylase: ppnP.
Step 3: Guanine => Xanthine. Guanine + H2O <=> Xanthine + Ammonia (R01676, EC 3.5.4.3). Catalysed by guanine deaminase: guaD (V6C41_20100).
Step 4: Xanthine => Urate. Reaction R02103 or R02107.

Further reactions
  AMP => Adenine. AMP + H2O <=> Adenine + D-Ribose 5-phosphate (R00182, EC 3.2.2.4). Catalysed by AMP nucleosidase: V6C41_14625; pyrimidine/purine-5'-nucleotide nucleosidase: ppnN (V6C41_12790).
  Adenine <=> AMP. AMP + Diphosphate <=> Adenine + 5-Phospho-alpha-D-ribose 1-diphosphate (R00190, EC 2.4.2.7). Catalysed by adenine phosphoribosyltransferase: apt (V6C41_13545).
  Hypoxanthine => IMP. IMP + Diphosphate <=> Hypoxanthine + 5-Phospho-alpha-D-ribose 1-diphosphate (R01132, EC 2.4.2.8). Catalysed by hypoxanthine phosphoribosyltransferase: hpt (V6C41_02395).
  GMP => IMP. IMP + Ammonia + NADP+ <=> GMP + NADPH + H+ (R01134, EC 1.7.1.7). Catalysed by GMP reductase: V6C41_04565.
  dGTP => Deoxyguanosine. dGTP + H2O <=> Deoxyguanosine + Triphosphate (R01856, EC 3.1.5.1). Catalysed by dGTPase: dgt (V6C41_02295).
  dGMP => Deoxyguanosine. dGMP + H2O <=> Deoxyguanosine + Orthophosphate (R01968, EC 3.1.3.5, 3.1.3.89). Catalysed by 5'-nucleotidase: V6C41_04140; 5'-deoxynucleotidase: yfbR (V6C41_00625); 5'-nucleotidase / UDP-sugar diphosphatase: ushA.
  Deoxyguanosine <=> Guanine. Deoxyguanosine + Orthophosphate <=> Guanine + 2-Deoxy-D-ribose 1-phosphate (R01969, EC 2.4.2.1). Catalysed by purine-nucleoside phosphorylase: deoD.
  Guanine => GMP. GMP + Diphosphate <=> Guanine + 5-Phospho-alpha-D-ribose 1-diphosphate (R01229, EC 2.4.2.22, 2.4.2.8). Catalysed by hypoxanthine phosphoribosyltransferase: hpt; xanthine phosphoribosyltransferase: gpt (V6C41_02980).
  dGMP <=> dGDP. ATP + dGMP <=> ADP + dGDP (R02090, EC 2.7.4.8). Catalysed by guanylate kinase: gmk.
  CMP => Cytosine. CMP + H2O <=> Cytosine + D-Ribose 5-phosphate (R00510, EC 3.2.2.10). Catalysed by pyrimidine/purine-5'-nucleotide nucleosidase: ppnN.
  Cytosine => Uracil. Cytosine + H2O <=> Uracil + Ammonia (R00974, EC 3.5.4.1). Catalysed by cytosine/creatinine deaminase: codA (V6C41_03720).
  Uracil => UMP. UMP + Diphosphate <=> Uracil + 5-Phospho-alpha-D-ribose 1-diphosphate (R00966, EC 2.4.2.9). Catalysed by uracil phosphoribosyltransferase: upp (V6C41_13795).
  UMP => Uridine. UMP + H2O <=> Uridine + Orthophosphate (R00963, EC 3.1.3.5). Catalysed by 5'-nucleotidase / UDP-sugar diphosphatase: ushA.
  Uridine => UMP. ATP + Uridine <=> ADP + UMP (R00964, EC 2.7.1.48). Catalysed by uridine kinase: udk (V6C41_14435).
  UMP => Uracil. UMP + H2O <=> Uracil + D-Ribose 5-phosphate (R12955, EC 3.2.2.10). Catalysed by pyrimidine/purine-5'-nucleotide nucleosidase: ppnN.
  Uridine => UMP. GTP + Uridine <=> GDP + UMP (R00968, EC 2.7.1.48). Catalysed by uridine kinase: udk.
  Uridine => Uracil. Uridine + H2O <=> Uracil + D-Ribose (R01080, EC 3.2.2.3, 3.2.2.8). Catalysed by non-specific riboncleoside hydrolase: rihC (V6C41_04900).
  Uridine <=> Uracil. Uridine + Orthophosphate <=> Uracil + alpha-D-Ribose 1-phosphate (R01876, EC 2.4.2.2, 2.4.2.3). Catalysed by uridine phosphorylase: udp (V6C41_08065); purine/pyrimidine-nucleoside phosphorylase: ppnP.
  CMP => Cytidine. CMP + H2O <=> Cytidine + Orthophosphate (R00511, EC 3.1.3.5). Catalysed by 5'-nucleotidase / UDP-sugar diphosphatase: ushA.
  Cytidine => CMP. ATP + Cytidine <=> ADP + CMP (R00513, EC 2.7.1.48). Catalysed by uridine kinase: udk.
  CMP <=> CDP. ATP + CMP <=> ADP + CDP (R00512, EC 2.7.4.25). Catalysed by CMP/dCMP kinase: cmk (V6C41_17530).
  Cytidine => CMP. GTP + Cytidine <=> GDP + CMP (R00517, EC 2.7.1.48). Catalysed by uridine kinase: udk.
  Cytidine => Uridine. Cytidine + H2O <=> Uridine + Ammonia (R01878, EC 3.5.4.5). Catalysed by cytidine deaminase: cdd (V6C41_16555).
  Cytidine => Cytosine. Cytidine + H2O <=> Cytosine + D-Ribose (R02137, EC 3.2.2.8). Catalysed by non-specific riboncleoside hydrolase: rihC.
  Cytidine <=> Cytosine. Cytidine + Orthophosphate <=> Cytosine + alpha-D-Ribose 1-phosphate (R02296, EC 2.4.2.2). Catalysed by purine/pyrimidine-nucleoside phosphorylase: ppnP.
  dUMP => dUDP. ATP + dUMP <=> ADP + dUDP (R02098, EC 2.7.4.9). Catalysed by dTMP kinase: tmk.
  dUMP => Deoxyuridine. dUMP + H2O <=> Deoxyuridine + Orthophosphate (R02102, EC 3.1.3.5, 3.1.3.89). Catalysed by 5'-nucleotidase: V6C41_04140; 5'-deoxynucleotidase: yfbR; 5'-nucleotidase / UDP-sugar diphosphatase: ushA.
  Deoxyuridine => dUMP. ATP + Deoxyuridine <=> ADP + dUMP (R02099, EC 2.7.1.21). Catalysed by thymidine kinase: V6C41_18185.
  dCMP => Deoxycytidine. dCMP + H2O <=> Deoxycytidine + Orthophosphate (R01664, EC 3.1.3.5, 3.1.3.89). Catalysed by 5'-nucleotidase: V6C41_04140; 5'-deoxynucleotidase: yfbR; 5'-nucleotidase / UDP-sugar diphosphatase: ushA.
  dCMP <=> dCDP. ATP + dCMP <=> ADP + dCDP (R01665, EC 2.7.4.25). Catalysed by CMP/dCMP kinase: cmk.
  Deoxycytidine => Deoxyuridine. Deoxycytidine + H2O <=> Deoxyuridine + Ammonia (R02485, EC 3.5.4.5). Catalysed by cytidine deaminase: cdd.
  dCTP => dUTP. dCTP + H2O <=> dUTP + Ammonia (R02325, EC 3.5.4.13). Catalysed by dCTP deaminase: dcd (V6C41_14440).
  dTMP => Thymidine. dTMP + H2O <=> Thymidine + Orthophosphate (R01569, EC 3.1.3.5, 3.1.3.89). Catalysed by 5'-nucleotidase: V6C41_04140; 5'-deoxynucleotidase: yfbR; 5'-nucleotidase / UDP-sugar diphosphatase: ushA.
  Thymidine => dTMP. ATP + Thymidine <=> ADP + dTMP (R01567, EC 2.7.1.21). Catalysed by thymidine kinase: V6C41_18185.
  dTMP => Thymine. dTMP + H2O <=> Thymine + 2-Deoxy-D-ribose 1-phosphate (R12956, EC 3.2.2.10). Catalysed by pyrimidine/purine-5'-nucleotide nucleosidase: ppnN.
  Thymidine <=> Thymine. Thymidine + Orthophosphate <=> Thymine + 2-Deoxy-D-ribose 1-phosphate (R01570, EC 2.4.2.2, 2.4.2.4). Catalysed by thymidine phosphorylase: deoA (V6C41_11375); purine/pyrimidine-nucleoside phosphorylase: ppnP.
  dTTP => dTMP. dTTP + H2O <=> dTMP + Diphosphate (R11323, EC 3.6.1.9). Catalysed by nucleoside triphosphate diphosphatase: mazG (V6C41_03415).
  Adenosine <=> Adenine. Adenosine + Orthophosphate <=> Adenine + alpha-D-Ribose 1-phosphate (R01561, EC 2.4.2.1). Catalysed by purine-nucleoside phosphorylase: deoD; purine-nucleoside/S-methyl-5'-thioadenosine phosphorylase / adenosine deaminase: yfiH; purine/pyrimidine-nucleoside phosphorylase: ppnP.
  Xanthine => Xanthosine 5'-phosphate. Xanthosine 5'-phosphate + Diphosphate <=> Xanthine + 5-Phospho-alpha-D-ribose 1-diphosphate (R02142, EC 2.4.2.22, 2.4.2.8). Catalysed by hypoxanthine phosphoribosyltransferase: hpt; xanthine phosphoribosyltransferase: gpt.
  Xanthosine 5'-phosphate => Xanthosine. Xanthosine 5'-phosphate + H2O <=> Xanthosine + Orthophosphate (R02719, EC 3.1.3.5). Catalysed by 5'-nucleotidase / UDP-sugar diphosphatase: ushA.
  Xanthosine <=> Xanthine. Xanthosine + Orthophosphate <=> Xanthine + alpha-D-Ribose 1-phosphate (R02297, EC 2.4.2.1). Catalysed by purine-nucleoside phosphorylase: deoD; purine/pyrimidine-nucleoside phosphorylase: ppnP.
  ATP => AMP. ATP + H2O <=> AMP + Diphosphate (R00087, EC 3.6.1.9). Catalysed by nucleoside triphosphate diphosphatase: mazG.
  GTP => GMP. GTP + H2O <=> GMP + Diphosphate (R00426, EC 3.6.1.9). Catalysed by nucleoside triphosphate diphosphatase: mazG.
  UTP => UMP. UTP + H2O <=> UMP + Diphosphate (R00662, EC 3.6.1.9). Catalysed by nucleoside triphosphate diphosphatase: mazG.
  CTP => CMP. CTP + H2O <=> CMP + Diphosphate (R00515, EC 3.6.1.9). Catalysed by nucleoside triphosphate diphosphatase: mazG.
  XTP => Xanthosine 5'-phosphate. XTP + H2O <=> Xanthosine 5'-phosphate + Diphosphate (R02720, EC 3.6.1.66). Catalysed by XTP/dITP diphosphohydrolase: V6C41_03755.
  dIDP <=> dITP. ATP + dIDP <=> ADP + dITP (R03530, EC 2.7.4.6). Catalysed by nucleoside-diphosphate kinase: ndk.
  dITP => 2'-Deoxyinosine 5'-phosphate. dITP + H2O <=> 2'-Deoxyinosine 5'-phosphate + Diphosphate (R03531, EC 3.6.1.66). Catalysed by XTP/dITP diphosphohydrolase: V6C41_03755.
  2'-Deoxyinosine 5'-phosphate => Deoxyinosine. 2'-Deoxyinosine 5'-phosphate + H2O <=> Deoxyinosine + Orthophosphate (R12958, EC 3.1.3.5, 3.1.3.89). Catalysed by 5'-nucleotidase: V6C41_04140; 5'-deoxynucleotidase: yfbR; 5'-nucleotidase / UDP-sugar diphosphatase: ushA.
  Deoxyinosine <=> Hypoxanthine. Deoxyinosine + Orthophosphate <=> Hypoxanthine + 2-Deoxy-D-ribose 1-phosphate (R02748, EC 2.4.2.1). Catalysed by purine-nucleoside phosphorylase: deoD.
  XTP => XDP. XTP + H2O <=> XDP + Orthophosphate (R12589, EC 3.6.1.73). Catalysed by inosine/xanthosine triphosphatase: yjjX (V6C41_05025).
  ITP => IDP. ITP + H2O <=> IDP + Orthophosphate (R00719, EC 3.6.1.73). Catalysed by inosine/xanthosine triphosphatase: yjjX.
  IDP <=> ITP. ATP + IDP <=> ADP + ITP (R00722, EC 2.7.4.6). Catalysed by nucleoside-diphosphate kinase: ndk.
  dAMP <=> dADP. ATP + dAMP <=> ADP + dADP (R01547, EC 2.7.4.3). Catalysed by adenylate kinase: adk.
  dAMP => Deoxyadenosine. dAMP + H2O <=> Deoxyadenosine + Orthophosphate (R02088, EC 3.1.3.5, 3.1.3.89). Catalysed by 5'-nucleotidase: V6C41_04140; 5'-deoxynucleotidase: yfbR; 5'-nucleotidase / UDP-sugar diphosphatase: ushA.
  Deoxyadenosine => Deoxyinosine. Deoxyadenosine + H2O <=> Deoxyinosine + Ammonia (R02556, EC 3.5.4.4). Catalysed by adenosine deaminase: add.
  Deoxyadenosine <=> Adenine. Deoxyadenosine + Orthophosphate <=> Adenine + 2-Deoxy-D-ribose 1-phosphate (R02557, EC 2.4.2.1). Catalysed by purine-nucleoside phosphorylase: deoD.

Modules complete in this genome
  Adenine ribonucleotide biosynthesis, IMP => ADP,ATP (M00049)
  Guanine ribonucleotide biosynthesis, IMP => GDP,GTP (M00050)
  Pyrimidine ribonucleotide biosynthesis, UMP => UDP/UTP,CDP/CTP (M00052)
  Deoxyribonucleotide biosynthesis, ADP/GDP/CDP/UDP => dATP/dGTP/dCTP/dUTP (M00053)
  Pyrimidine deoxyribonucleotide biosynthesis, UDP => dTTP (M00938)
